One subsystem of AGORA2 Streptococcus pneumoniae GA47976, a genome-scale metabolic model of Streptococcus pneumoniae GA47976, version 2.01: 4 reactions and 4 genes.

1. Adenine Phosphoribosyltransferase, EC 2.4.2.7, 2.4.2.8
   Adenine + 5-Phospho-alpha-D-ribose 1-diphosphate → AMP + Diphosphate  (cytosol)
   Genes: SPAR109_RS10570
   Rhea 16612; KEGG R00190; MetaNetX MNXR95482

2. Guanine Phosphoribosyltransferase, EC 2.4.2.22, 2.4.2.7, 2.4.2.8
   Guanine + 5-Phospho-alpha-D-ribose 1-diphosphate → GMP + Diphosphate  (cytosol)
   Genes: SPAR109_RS13940
   Rhea 25427; KEGG R01229; MetaNetX MNXR100409

3. Hypoxanthine Phosphoribosyltransferase (Hypoxanthine), EC 2.4.2.8
   Hypoxanthine + 5-Phospho-alpha-D-ribose 1-diphosphate → IMP + Diphosphate  (cytosol)
   Genes: SPAR109_RS13940
   Rhea 17976; KEGG R01132; MetaNetX MNXR100752

4. uracil phosphoribosyltransferase, EC 2.4.2.9
   5-Phospho-alpha-D-ribose 1-diphosphate + uracil → Diphosphate + UMP  (cytosol)
   Genes: SPAR109_RS09350 and (SPAR109_RS06535 or SPAR109_RS09350)
   KEGG R00966; MetaNetX MNXR105142

Subsystem: Nucleotide salvage pathway